Results_151012_ethanol_0.25_iMM904_NADcorrected_1127_FTHFLm_YPEtoh_g_m_n_c (tlawrence3/Tasmanian-Devil): Fatty Acid Metabolism
Organism: Saccharomyces cerevisiae S288C
13 reactions and 13 genes.
The model file names no subsystems; reactions are grouped by the subsystem or pathway that their identifiers have in BiGG, VMH, KEGG or MetaCyc, so a group may be only a fragment of its pathway.

1. Carnitine O acetyltransferase  reverse direction  peroxisomal (R_CSNATp), EC 2.3.1.7
   Acetyl_CoA + L_Carnitine <-> O_Acetylcarnitine + Coenzyme_A  (peroxisome)
   Genes: CAT2 [YML042W]

2. Palmitoyl CoA desaturase  n C160CoA   n C161CoA (R_DESAT16), EC 1.14.19.1
   Palmitoyl CoA n C160CoA -> Hexadecenoyl CoA n C161CoA  (cytosol)
   Genes: OLE1 [YGL055W]

3. Stearoyl CoA desaturase  n C180CoA   n C181CoA (R_DESAT18), EC 1.14.19.1
   Stearoyl CoA n C180CoA -> Octadecenoyl CoA n C181CoA  (cytosol)
   Genes: OLE1 [YGL055W]

4. Fatty acid synthase  n C80   lumped reaction (R_FAS80_L), EC 2.3.1.85
   Acetyl_CoA + 3 Malonyl_CoA -> 3 CO2 + 4 Coenzyme_A + octanoate n C80  (cytosol)
   Genes: ACB1 [YGR037C] and ACC1 [YNR016C] and (FAS1 [YKL182W] and FAS2 [YPL231W])

5. Fatty acid synthase  n C100 (R_FAS100), EC 2.3.1.85
   Malonyl_CoA + octanoate n C80 -> CO2 + Coenzyme_A + Decanoate n C100  (cytosol)
   Genes: ACB1 [YGR037C] and ACC1 [YNR016C] and (FAS1 [YKL182W] and FAS2 [YPL231W])

6. Fatty acid synthase  n C120 (R_FAS120), EC 2.3.1.85
   Decanoate n C100 + Malonyl_CoA -> CO2 + Coenzyme_A + Dodecanoate n C120  (cytosol)
   Genes: ACB1 [YGR037C] and ACC1 [YNR016C] and (FAS1 [YKL182W] and FAS2 [YPL231W])

7. Fatty acid synthase  n C140 (R_FAS140), EC 2.3.1.85
   Dodecanoate n C120 + Malonyl_CoA -> CO2 + Coenzyme_A + tetradecanoate n C140  (cytosol)
   Genes: ACB1 [YGR037C] and ACC1 [YNR016C] and (FAS1 [YKL182W] and FAS2 [YPL231W])

8. Fatty acid synthase  n C160 (R_FAS160), EC 2.3.1.85
   Malonyl_CoA + tetradecanoate n C140 -> CO2 + Coenzyme_A + Hexadecanoate n C160  (cytosol)
   Genes: ACB1 [YGR037C] and ACC1 [YNR016C] and (FAS1 [YKL182W] and FAS2 [YPL231W])

9. Fatty acid synthase  n C180 (R_FAS180), EC 2.3.1.85
   Hexadecanoate n C160 + Malonyl_CoA -> CO2 + Coenzyme_A + octadecanoate n C180  (cytosol)
   Genes: ACB1 [YGR037C] and ACC1 [YNR016C] and (FAS1 [YKL182W] and FAS2 [YPL231W])

10. Fatty acid synthase  n C181 (R_FAS181)
   Hexadecanoate n C160 + Malonyl_CoA -> CO2 + Coenzyme_A + octadecenoate n C181  (cytosol)
   Genes: ELO1 [YJL196C]

11. Fatty acid synthase  n C161 (R_FAS161)
   Malonyl_CoA + tetradecanoate n C140 -> CO2 + Coenzyme_A + Hexadecenoate n C161  (cytosol)
   Genes: ELO1 [YJL196C]

12. Malonyl CoA ACP transacylase  mitochondrial (R_MCOATAm), EC 2.3.1.-, 2.3.1.0, 2.3.1.39
   Malonyl_CoA <-> Coenzyme_A + Malonyl acyl carrier protein  (mitochondrion)
   Genes: ACP1 [YKL192C] and CEM1 [YER061C] and HTD2 [YHR067W] and MCT1 [YOR221C] and ETR1 [YBR026C] and OAR1 [YKL055C]

13. Carnitine O aceyltransferase  mitochondrial (R_CSNATm), EC 2.3.1.7
   O_Acetylcarnitine + Coenzyme_A <-> Acetyl_CoA + L_Carnitine  (mitochondrion)
   Genes: CAT2 [YML042W]